One subsystem of iNovo_engineered_2022 (GLBRC/iNovo), a genome-scale metabolic model of an organism or community that the file does not name: 10 reactions and 16 genes.
The model file names no subsystems; reactions are grouped by the subsystem or pathway that their identifiers have in BiGG, VMH, KEGG or MetaCyc, so a group may be only a fragment of its pathway.

- Pyruvate + Ammonia + NADH + H+ → Alanine + NAD+ + H2O in the cytosol. L-alanine:NAD+ oxidoreductase (deaminating), encoded by SARO_RS08430.
- ATP + L-Aspartate + Ammonia ⇌ Adenosine 5'-monophosphate + Diphosphate + Asparagine in the cytosol. L-aspartate:ammonia ligase (AMP-forming), encoded by SARO_RS02730 or SARO_RS11710 or SARO_RS16455.
- (S)-1-Pyrroline-5-carboxylate + NAD+ + 2 H2O ⇌ L-glutamate + NADH + H+ in the cytosol. (S)-1-pyrroline-5-carboxylate:NAD+ oxidoreductase, encoded by SARO_RS06005 or SARO_RS12150.
- 2 L-glutamate + NAD+ → L-glutamine + 2-Oxoglutarate + NADH + H+ in the cytosol. L-glutamate:NAD+ oxidoreductase (transaminating), encoded by SARO_RS16125 or SARO_RS16130.
- L-glutamate + NAD+ + H2O ⇌ 2-Oxoglutarate + Ammonia + NADH + H+ in the cytosol. L-glutamate:NAD+ oxidoreductase (deaminating), encoded by SARO_RS01055 or SARO_RS06365.
- L-Aspartate + 2-Oxoglutarate ⇌ Oxaloacetate + L-glutamate in the cytosol. L-Aspartate:2-oxoglutarate aminotransferase, encoded by SARO_RS02235 or SARO_RS02050.
- ATP + L-glutamate + Ammonia → ADP + Orthophosphate + L-glutamine in the cytosol. L-Glutamate:ammonia ligase (ADP-forming), encoded by SARO_RS05525 or SARO_RS13155.
- L-glutamine + beta-D-Fructose 6-phosphate ⇌ L-glutamate + D-glucosamine 6-phosphate in the cytosol. L-glutamine:D-fructose-6-phosphate isomerase, encoded by SARO_RS06005 or SARO_RS12150.
- ATP + L-Citrulline + L-Aspartate → Adenosine 5'-monophosphate + Diphosphate + N-(L-Arginino)succinate in the cytosol. L-Citrulline:L-aspartate ligase (AMP-forming), encoded by SARO_RS05970.
- N-(L-Arginino)succinate → Fumarate + L-Arginine in the cytosol. 2-(Nomega-L-arginino)succinate arginine-lyase (fumarate-forming), encoded by SARO_RS13590.

Subsystem: Alanine, aspartate and glutamate metabolism